A KEGG organism pathway
Organism: Bacillus sp. KH172YL63 (Prokaryotes > Bacteria > Bacilli > Bacillus)
Projected from a reference pathway through KEGG orthologs, so not all of it need apply to this organism.
Only part of this genome's gene assignments is listed here.

## Reaction sequence 1 (genes listed for only part of it)
1) UMP <=> UDP. ATP + UMP <=> ADP + UDP (R00158, EC 2.7.4.22). Catalysed by uridylate kinase: smbA (KH172YL63_15170).
2) UDP <=> UTP. Reaction R00156.
3) UTP => CTP. ATP + UTP + Ammonia <=> ADP + Orthophosphate + CTP (R00571, EC 6.3.4.2). Catalysed by CTP synthase: pyrG (KH172YL63_40890). Alternatively: ATP + UTP + L-Glutamine + H2O <=> ADP + Orthophosphate + CTP + L-Glutamate (R00573, EC 6.3.4.2). Catalysed by CTP synthase: pyrG.
4) CTP <=> CDP. Reaction R00570.

## Further reactions
* dTMP => dTDP. ATP + dTMP <=> ADP + dTDP (R02094, EC 2.7.4.9). Catalysed by dTMP kinase: tmk (KH172YL63_00320).
* IMP => N6-(1,2-Dicarboxyethyl)-AMP. GTP + IMP + L-Aspartate <=> GDP + Orthophosphate + N6-(1,2-Dicarboxyethyl)-AMP (R01135, EC 6.3.4.4). Catalysed by adenylosuccinate synthase: purA (KH172YL63_42190).
* Xanthosine 5'-phosphate => GMP. ATP + Xanthosine 5'-phosphate + Ammonia <=> AMP + Diphosphate + GMP (R01230, EC 6.3.5.2). Catalysed by GMP synthase (glutamine-hydrolysing): guaA (KH172YL63_03190).
* Xanthosine 5'-phosphate => GMP. ATP + Xanthosine 5'-phosphate + L-Glutamine + H2O <=> AMP + Diphosphate + GMP + L-Glutamate (R01231, EC 6.3.5.2). Catalysed by GMP synthase (glutamine-hydrolysing): guaA.
* Adenine <=> AMP. AMP + Diphosphate <=> Adenine + 5-Phospho-alpha-D-ribose 1-diphosphate (R00190, EC 2.4.2.7). Catalysed by adenine phosphoribosyltransferase: apt (KH172YL63_30870).
* Hypoxanthine => IMP. IMP + Diphosphate <=> Hypoxanthine + 5-Phospho-alpha-D-ribose 1-diphosphate (R01132, EC 2.4.2.8). Catalysed by hypoxanthine phosphoribosyltransferase: hprT (KH172YL63_00720).
* GMP => IMP. IMP + Ammonia + NADP+ <=> GMP + NADPH + H+ (R01134, EC 1.7.1.7). Catalysed by GMP reductase: guaC (KH172YL63_18450).
* Guanine => GMP. GMP + Diphosphate <=> Guanine + 5-Phospho-alpha-D-ribose 1-diphosphate (R01229, EC 2.4.2.8). Catalysed by hypoxanthine phosphoribosyltransferase: hprT.
* Uracil => UMP. UMP + Diphosphate <=> Uracil + 5-Phospho-alpha-D-ribose 1-diphosphate (R00966, EC 2.4.2.9). Catalysed by uracil phosphoribosyltransferase: upp (KH172YL63_40660).
* Uridine <=> Uracil. Uridine + Orthophosphate <=> Uracil + alpha-D-Ribose 1-phosphate (R01876, EC 2.4.2.2). Catalysed by pyrimidine-nucleoside phosphorylase: pdp (KH172YL63_27370).
* Cytidine <=> Cytosine. Cytidine + Orthophosphate <=> Cytosine + alpha-D-Ribose 1-phosphate (R02296, EC 2.4.2.2). Catalysed by pyrimidine-nucleoside phosphorylase: pdp.
* dUMP => dUDP. ATP + dUMP <=> ADP + dUDP (R02098, EC 2.7.4.9). Catalysed by dTMP kinase: tmk.
* Deoxycytidine => dCMP. ATP + Deoxycytidine <=> ADP + dCMP (R01666, EC 2.7.1.74). Catalysed by deoxyadenosine/deoxycytidine kinase: dck (KH172YL63_00170).
* Thymidine <=> Thymine. Thymidine + Orthophosphate <=> Thymine + 2-Deoxy-D-ribose 1-phosphate (R01570, EC 2.4.2.2). Catalysed by pyrimidine-nucleoside phosphorylase: pdp.
* dTTP => dTMP. dTTP + H2O <=> dTMP + Diphosphate (R11323, EC 3.6.1.-). Catalysed by nucleoside triphosphate pyrophosphatase: maf (KH172YL63_31290).
* Xanthine => Xanthosine 5'-phosphate. Xanthosine 5'-phosphate + Diphosphate <=> Xanthine + 5-Phospho-alpha-D-ribose 1-diphosphate (R02142, EC 2.4.2.8). Catalysed by hypoxanthine phosphoribosyltransferase: hprT.
* UTP => UMP. UTP + H2O <=> UMP + Diphosphate (R00662, EC 3.6.1.-). Catalysed by nucleoside triphosphate pyrophosphatase: maf.
* CTP => CMP. CTP + H2O <=> CMP + Diphosphate (R00515, EC 3.6.1.-). Catalysed by nucleoside triphosphate pyrophosphatase: maf.
* Deoxyadenosine => dAMP. ATP + Deoxyadenosine <=> ADP + dAMP (R02089, EC 2.7.1.76). Catalysed by deoxyadenosine/deoxycytidine kinase: dck.

The pathway described above: Nucleotide metabolism - Bacillus sp. KH172YL63
KEGG pathway back01232
Class: Pathway map

## Modules complete in this genome
* Adenine ribonucleotide biosynthesis, IMP => ADP,ATP (M00049)
